# Nitrotoluene degradation - Salmonella enterica subsp. enterica serovar Enteritidis EC20090531
KEGG pathway senq00633
Organism: Salmonella enterica subsp. enterica serovar Enteritidis EC20090531 (Prokaryotes > Bacteria > Enterobacteria > Salmonella)
Derived from the reference map by orthology, which does not show that the pathway is active here.
Class: Metabolism > Xenobiotics biodegradation and metabolism

[Reactions]
* Trinitrotoluene => 4-Hydroxylamino-2,6-dinitrotoluene. Trinitrotoluene + 2 NADPH + 2 H+ <=> 4-Hydroxylamino-2,6-dinitrotoluene + 2 NADP+ + H2O (R08014, EC 1.-.-.-). Catalysed by nitroreductase: AU40_04730; nitroreductase / dihydropteridine reductase: AU40_03085; N-ethylmaleimide reductase: AU40_09330.
* 2,4-Diamino-6-nitrotoluene <=> 2,4-Diamino-6-hydroxylaminotoluene (R08034, EC 1.12.99.6). Catalysed by hydrogenase large subunit: AU40_07240, AU40_08770, AU40_17135; hydrogenase small subunit: AU40_07245, AU40_08760, AU40_17150.
* Trinitrotoluene => 4-Hydroxylamino-2,6-dinitrotoluene. Trinitrotoluene + 2 NADH + 2 H+ <=> 4-Hydroxylamino-2,6-dinitrotoluene + 2 NAD+ + H2O (R08017, EC 1.-.-.-). Catalysed by nitroreductase: AU40_04730; nitroreductase / dihydropteridine reductase: AU40_03085; N-ethylmaleimide reductase: AU40_09330.
* Trinitrotoluene => 2-Hydroxylamino-4,6-dinitrotoluene. Trinitrotoluene + 2 NADH + 2 H+ <=> 2-Hydroxylamino-4,6-dinitrotoluene + 2 NAD+ + H2O (R08042, EC 1.-.-.-). Catalysed by nitroreductase: AU40_04730; nitroreductase / dihydropteridine reductase: AU40_03085; N-ethylmaleimide reductase: AU40_09330.
